Bacillus_SEED_model (Waschina/gapseqEval): genome-scale metabolic model of an organism or community that the file does not name
File bsub.sbml in the GitHub repository Waschina/gapseqEval.

The model has 1488 reactions, 1578 metabolites and 854 genes. Metabolites by compartment: cytosol_0 1410, extracellular_0 168.
The model file names no subsystems; reactions are grouped by the subsystem or pathway that their identifiers have in BiGG, VMH, KEGG or MetaCyc, so a group may be only a fragment of its pathway.

Subsystems (reactions, genes):
- Reactions with no subsystem: 423, 314
- Transport: 101, 118
- Exchange and demand reactions: 88, 0
- Purine metabolism: 63, 55
- Pyrimidine metabolism: 50, 47
- Glycine, serine and threonine metabolism: 31, 37
- Cysteine and methionine metabolism: 29, 28
- Arginine and proline metabolism: 29, 34
- Glycolysis / Gluconeogenesis: 24, 37
- Porphyrin and chlorophyll metabolism: 24, 15
- Valine, leucine and isoleucine degradation: 20, 14
- Phenylalanine, tyrosine and tryptophan biosynthesis: 19, 21
- Fatty acid biosynthesis: 19, 11
- Starch and sucrose metabolism: 18, 14
- Alanine, aspartate and glutamate metabolism: 18, 28
- Pentose phosphate pathway: 18, 22
- Histidine metabolism: 17, 22
- Amino sugar and nucleotide sugar metabolism: 17, 18
- Pentose and glucuronate interconversions: 16, 23
- Folate biosynthesis: 15, 18
- Galactose metabolism: 14, 11
- Terpenoid backbone biosynthesis: 14, 12
- Nicotinate and nicotinamide metabolism: 14, 14
- Propanoate metabolism: 13, 12
- Pantothenate and CoA biosynthesis: 13, 11
- Ubiquinone and other terpenoid-quinone biosynthesis: 13, 19
- Citrate cycle (TCA cycle): 12, 13
- Fatty acid elongation: 12, 4
- Glyoxylate and dicarboxylate metabolism: 12, 11
- Glycerophospholipid metabolism: 11, 11
- One carbon pool by folate: 11, 7
- Naphthalene degradation: 11, 5
- Fructose and mannose metabolism: 10, 10
- Biosynthesis of unsaturated fatty acids: 10, 1
- Pyruvate metabolism: 10, 10
- Lysine biosynthesis: 9, 5
- Riboflavin metabolism: 9, 7
- Thiamine metabolism: 9, 9
- Streptomycin biosynthesis: 8, 8
- Peptidoglycan biosynthesis: 7, 5
- Lysine degradation: 7, 9
- Vitamin B6 metabolism: 7, 5
- Valine, leucine and isoleucine biosynthesis: 7, 5
- beta-Alanine metabolism: 6, 11
- Ascorbate and aldarate metabolism: 6, 6
- Anthocyanin biosynthesis: 6, 1
- Methane metabolism: 5, 9
- Taurine and hypotaurine metabolism: 5, 5
- Aminobenzoate degradation: 5, 5
- Inositol phosphate metabolism: 5, 4
- Fatty Acid Degradation: 5, 8
- Glutathione metabolism: 5, 11
- Primary bile acid biosynthesis: 4, 7
- Phenylpropanoid biosynthesis: 4, 1
- Polycyclic aromatic hydrocarbon degradation: 4, 3
- Atrazine degradation: 4, 3
- Retinol metabolism: 4, 3
- D-Glutamine and D-glutamate metabolism: 4, 4
- Tryptophan metabolism: 4, 3
- Sphingolipid metabolism: 3, 3
- Phenylalanine metabolism: 3, 4
- Nitrogen metabolism: 3, 3
- Geraniol degradation: 3, 1
- Steroid biosynthesis: 3, 3
- Cyanoamino acid metabolism: 3, 5
- Carbon fixation in photosynthetic organisms: 3, 3
- D-Alanine metabolism: 3, 3
- Butanoate metabolism: 3, 7
- Tyrosine metabolism: 3, 3
- Chloroalkane and chloroalkene degradation: 3, 3
- Drug metabolism - cytochrome P450: 3, 2
- Biotin metabolism: 3, 3
- Synthesis and degradation of ketone bodies: 3, 4
- Glycerolipid metabolism: 3, 8
- Biosynthesis of siderophore group nonribosomal peptides: 2, 2
- Benzoate degradation: 2, 2
- Limonene and pinene degradation: 2, 1
- glycerol-3-phosphate to cytochrome bo oxidase electron transfer: 2, 1
- Selenocompound metabolism: 2, 4
- Carbon fixation pathways in prokaryotes: 2, 4
- Arachidonic acid metabolism: 2, 1
- Ether lipid metabolism: 2, 1
- superpathway of chorismate metabolism: 2, 4
- sophoraflavanone G biosynthesis: 2, 2
- adenosylcobalamin biosynthesis II (aerobic): 2, 2
- aerobic respiration I (cytochrome c): 2, 7
- Sulfur metabolism: 2, 4
- Glycosphingolipid biosynthesis - ganglio series: 2, 3
- Zeatin biosynthesis: 2, 1
- long-chain fatty acid activation: 2, 5
- Drug metabolism - other enzymes: 2, 2
- S-adenosyl-L-methionine cycle I: 1, 1
- superpathway of purines degradation in plants: 1, 1
- homospermidine biosynthesis: 1, 2
- superpathway of (Kdo)2-lipid A biosynthesis: 1, 1
- (aminomethyl)phosphonate degradation: 1, 1
- kievitone detoxification: 1, 1
- Tropane, piperidine and pyridine alkaloid biosynthesis: 1, 2
- Phosphonate and phosphinate metabolism: 1, 1
- 2-deoxy-D-glucose 6-phosphate degradation: 1, 1
- pyruvate fermentation to opines: 1, 1
- L-proline biosynthesis II (from arginine): 1, 1
- poly(ribitol phosphate) wall teichoic acid biosynthesis I (B. subtilis): 1, 1
- fructan biosynthesis: 1, 1
- glycerol degradation I: 1, 1
- citrate lyase activation: 1, 1
- Clavulanic acid biosynthesis: 1, 2
- acetyl-CoA fermentation to butanoate II: 1, 1
- 1,3-propanediol biosynthesis (engineered): 1, 1
- Lipoic acid metabolism: 1, 1
- Indole alkaloid biosynthesis: 1, 1
- superoxide radicals degradation: 1, 3
- Dioxin degradation: 1, 1
- rubber biosynthesis: 1, 1
- Polyketide sugar unit biosynthesis: 1, 1
- heterolactic fermentation: 1, 3
- superpathway of phospholipid biosynthesis II (plants): 1, 1
- ATP biosynthesis: 1, 6
- Caprolactam degradation: 1, 1
- Lipopolysaccharide biosynthesis: 1, 1
- dibenzothiophene desulfurization: 1, 2
- lactose degradation II: 1, 2
- pterocarpan phytoalexins modification (maackiain, medicarpin, pisatin, phaseollin): 1, 1
- acetoin degradation: 1, 4
- ophiobolin F biosynthesis: 1, 2
- Metabolism of xenobiotics by cytochrome P450: 1, 2
- L-methionine salvage from L-homocysteine: 1, 1
- pyruvate fermentation to hexanol (engineered): 1, 2
- vicianin bioactivation: 1, 1
- L-lysine biosynthesis V: 1, 1
- Sesquiterpenoid and triterpenoid biosynthesis: 1, 1
- superpathway of cytosolic glycolysis (plants), pyruvate dehydrogenase and TCA cycle: 1, 3
- Styrene degradation: 1, 1
- sedoheptulose bisphosphate bypass: 1, 2
- L-cysteine degradation III: 1, 1
- pentose phosphate pathway (oxidative branch) I: 1, 1
- Monoterpenoid biosynthesis: 1, 1
- 2'-deoxymugineic acid phytosiderophore biosynthesis: 1, 2
- superpathway of branched chain amino acid biosynthesis: 1, 0
- enterobacterial common antigen biosynthesis: 1, 0
- Toluene degradation: 1, 0
- L-lysine biosynthesis I: 1, 0

Biomass reaction GramPositiveBiomass auto biomass: 0.00793966 Calomide + 0.00793966 TPP + 0.261005 L-Glutamate + 0.00793966 Co2+ + 0.00858713 Diisoheptadecanoylphosphatidylglycerol + 0.00793966 Putrescine + 0.00793966 5-Methyltetrahydrofolate + 0.00180606 Isoheptadecanoyllipoteichoic acid (n=24), linked, unsubstituted + 0.323695 L-Lysine + DNA replication + 0.00793966 K+ + 0.00793966 ACP + 0.34746 L-Leucine + Protein biosynthesis + 0.00793966 GSH + 0.00793966 S-Adenosyl-L-methionine + 0.0544956 L-Tryptophan + 0.00793966 NAD + 0.00793966 10-Formyltetrahydrofolate + 41.2914 ATP + 0.161028 L-Proline + 0.176189 L-Phenylalanine + 0.00793966 Zn2+ + 0.00180606 Anteisoheptadecanoyllipoteichoic acid (n=24), linked, unsubstituted + 0.00793966 Ubiquinone-8 + 0.148326 L-Asparagine + 0.00180606 Stearoyllipoteichoic acid (n=24), linked, N-acetyl-D-glucosamine + 0.0134367 dATP + 0.00793966 Ca2+ + 0.00793966 Spermidine + 0.00793966 Mg + 0.0261242 CTP + 0.00858713 Anteisoheptadecanoylcardiolipin (B. subtilis) + 0.00793966 Heme + 0.00180606 Stearoyllipoteichoic acid (n=24), linked, glucose substituted + 0.056954 L-Cysteine + 0.00858713 phosphatidylethanolamine dioctadecanoyl + 0.193398 L-Arginine + 0.00793966 Pyridoxal phosphate + 0.00793966 FAD + 0.00793966 CoA + 0.00180606 Stearoyllipoteichoic acid (n=24), linked, unsubstituted + 0.00793966 Menaquinone 8 + 0.267561 L-Alanine + 0.0134367 TTP + 0.00793966 Sulfate + 0.00180606 glycerol teichoic acid (n=45), linked, unsubstituted + 0.261005 L-Glutamine + 0.00858713 Dianteisoheptadecanoylphosphatidylethanolamine + 0.00793966 Cl- + 0.00180606 Anteisoheptadecanoyllipoteichoic acid (n=24), linked, glucose substituted + 0.409331 Glycine + 0.00180606 tcam + 0.0134367 dCTP + 0.216753 L-Serine + 0.270429 L-Isoleucine + 0.00858713 Isoheptadecanoylcardiolipin (B. subtilis) + 0.00858713 Dianteisoheptadecanoylphosphatidylglycerol + 0.00180606 Stearoyllipoteichoic acid (n=24), linked, D-alanine substituted + 0.00180606 Isoheptadecanoyllipoteichoic acid (n=24), linked, glucose substituted + 0.00793966 Cu2+ + 0.0424026 GTP + 0.00180606 Isoheptadecanoyllipoteichoic acid (n=24), linked, N-acetyl-D-glucosamine + 0.148326 L-Aspartate + 0.0819482 L-Histidine + RNA transcription + 0.00180606 Peptidoglycan polymer (n subunits) + 0.307716 L-Valine + 0.00793966 Siroheme + 0.00180606 glycerol teichoic acid (n=45), linked, glucose substituted + 41.257 H+ + 0.00858713 Diisoheptadecanoylphosphatidylethanolamine + 0.00180606 Anteisoheptadecanoyllipoteichoic acid (n=24), linked, N-acetyl-D-glucosamine + 0.00858713 Phosphatidylglycerol dioctadecanoyl + 0.00793966 Fe2+ + 0.00858713 Stearoylcardiolipin (B. subtilis) + 0.00180606 glycerol teichoic acid (n=45), linked, D-ala substituted + 0.113498 L-Methionine + 0.0282247 UTP + 0.00793966 2-Demethylmenaquinone 8 + 0.00793966 fe3 + 0.11104 L-Tyrosine + 0.00180606 Bactoprenyl diphosphate + 0.00793966 Tetrahydrofolate + 0.00793966 Riboflavin + 0.00180606 Isoheptadecanoyllipoteichoic acid (n=24), linked, D-alanine substituted + 0.0134367 dGTP + 0.186842 L-Threonine + 0.00793966 Mn2+ + 0.00180606 Anteisoheptadecanoyllipoteichoic acid (n=24), linked, D-alanine substituted + 0.00793966 NADP => 41.2491 Phosphate + Biomass + 45.354 H2O + 0.00793966 apo-ACP + 0.00793966 Dimethylbenzimidazole + 0.184893 PPi + 0.00793966 Cobinamide + 41.257 ADP + 0.00722423 Peptidoglycan polymer (n-1 subunits)